Cardiolipin Biosynthesis CL(a-15:0/18:0/i-19:0/i-19:0) (SMP0697349)

Organism: Rattus norvegicus
Category: Metabolite Pathway / Metabolic
Propagated by homology from SMP0239845

Description:
Cardiolipin (CL) is an important component of the inner mitochondrial membrane where it constitutes about 20% of the total lipid composition. It is essential for the optimal function of numerous enzymes that are involved in mitochondrial energy metabolism (Wikipedia). Cardiolipin biosynthesis occurs mainly in the mitochondria, but there also exists an alternative synthesis route for CDP-diacylglycerol that takes place in the endoplasmic reticulum. This second route may supplement this pathway. All membrane-localized enzymes are coloured dark green in the image. First, dihydroxyacetone phosphate (or glycerone phosphate) from glycolysis is used by the cytosolic enzyme glycerol-3-phosphate dehydrogenase [NAD(+)] to synthesize sn-glycerol 3-phosphate. Second, the mitochondrial outer membrane enzyme glycerol-3-phosphate acyltransferase esterifies an acyl-group to the sn-1 position of sn-glycerol 3-phosphate to form 1-acyl-sn-glycerol 3-phosphate (lysophosphatidic acid or LPA). Third, the enzyme 1-acyl-sn-glycerol-3-phosphate acyltransferase converts LPA into phosphatidic acid (PA or 1,2-diacyl-sn-glycerol 3-phosphate) by esterifying an acyl-group to the sn-2 position of the glycerol backbone. PA is then transferred to the inner mitochondrial membrane to continue cardiolipin synthesis. Fourth, magnesium-dependent phosphatidate cytidylyltransferase catalyzes the conversion of PA into CDP-diacylglycerol. Fifth, CDP-diacylglycerol--glycerol-3-phosphate 3-phosphatidyltransferase synthesizes phosphatidylglycerophosphate (PGP). Sixth, phosphatidylglycerophosphatase and protein-tyrosine phosphatase dephosphorylates PGP to form phosphatidylglycerol (PG). Last, cardiolipin synthase catalyzes the synthesis of cardiolipin by transferring a phosphatidyl group from a second CDP-diacylglycerol to PG. It requires a divalent metal cation cofactor.

References:
PMID 15057822, PMID 22673903, PMID 15489334, PMID 15632090